Reactions with no subsystem in Synechocystis sp. PCC 6803 (part 2 of 4)
Subsystem of Synechocystis sp. PCC 6803 (krotlkpt/syn-growth-fit), a genome-scale metabolic model of Synechocystis sp. PCC 6803. It holds 812 reactions and 611 genes.

220. GS0001
   ATP_cyt + D-Glucose_cyt -> D-Glucose 6-phosphate_cyt + ADP_cyt  (cytosol)
   Genes: slr0329

221. IN0001_2
   D-Glucose 6-phosphate_cyt -> 1D-myo-Inositol 3-phosphate_cyt  (cytosol)
   Genes: sll1722

222. IN0002_3
   1D-myo-Inositol 3-phosphate_cyt + H2O_cyt -> myo-Inositol_cyt + Orthophosphate_cyt  (cytosol)
   Genes: sll1959

223. PU0016
   H2O_cyt + dAMP_cyt <-> Orthophosphate_cyt + Deoxyadenosine_cyt  (cytosol)
   Genes: sll1108

224. GS0008
   D-Glyceraldehyde 3-phosphate_cyt + Orthophosphate_cyt + NAD+_cyt -> H+_cyt + NADH_cyt + 3-Phospho-D-glyceroyl phosphate_cyt  (cytosol)
   Genes: slr0884

225. GS0029
   sn-Glycerol 3-phosphate_cyt + NAD+_cyt <-> NADH_cyt + H+_cyt + Glycerone phosphate_cyt  (cytosol)
   Genes: slr1755

226. PT0020
   (R)-Lactate_cyt + NAD+_cyt <-> Pyruvate_cyt + H+_cyt + NADH_cyt  (cytosol)
   Genes: slr1556

227. IL0002
   Pyruvate_cyt + 2-(alpha-Hydroxyethyl)thiamine diphosphate_cyt -> Thiamin diphosphate_cyt + 2-Acetolactate_cyt  (cytosol)
   Genes: sll0065 and sll1981 and slr2088

228. IL0001
   Pyruvate_cyt + Thiamin diphosphate_cyt -> CO2_cyt + 2-(alpha-Hydroxyethyl)thiamine diphosphate_cyt  (cytosol)
   Genes: sll0065 and sll1981 and slr2088

229. AG0040
   Cyanate_cyt + HCO3-_cyt + H+_cyt <-> Carbamate_cyt + CO2_cyt  (cytosol)
   Genes: slr0899

230. AG0041
   Carbamate_cyt -> CO2_cyt + NH3_cyt  (cytosol)
   Genes: none (spontaneous)

231. GE0013
   NH4+_cyt <-> H+_cyt + NH3_cyt  (cytosol)
   Genes: none (spontaneous)

232. PR0031
   2 H+_cyt + 2 Reduced ferredoxin_cyt + Thioredoxin disulfide_cyt <-> 2 Oxidized ferredoxin_cyt + Thioredoxin_cyt  (cytosol)
   Genes: sll0554 and ssr0330

233. PR0030
   2 Reduced ferredoxin_cyt + H+_cyt + NADP+_cyt <-> NADPH_cyt + 2 Oxidized ferredoxin_cyt  (cytosol)
   Genes: slr1643

234. BT0003_3
   3-Ketoglutaryl-[acp] methyl ester_cyt + H+_cyt + NADPH_cyt <-> 3-Hydroxyglutaryl-[acp] methyl ester_cyt + NADP+_cyt  (cytosol)
   Genes: slr1994

235. FO0016
   NADP+_cyt + 5,10-Methylenetetrahydrofolate_cyt <-> 5,10-Methenyltetrahydrofolate_cyt + NADPH_cyt  (cytosol)
   Genes: sll0753

236. AG0007
   H+_cyt + NADPH_cyt + L-Glutamyl 5-phosphate_cyt -> L-Glutamate 5-semialdehyde_cyt + Orthophosphate_cyt + NADP+_cyt  (cytosol)
   Genes: sll0461

237. PT0014
   NADP+_cyt + Isocitrate_cyt -> 2-Oxoglutarate_cyt + NADPH_cyt + H+_cyt + CO2_cyt  (cytosol)
   Genes: slr1289

238. IL0006
   NADPH_cyt + (R)-3-Hydroxy-3-methyl-2-oxopentanoate_cyt + H+_cyt -> (R)-2,3-Dihydroxy-3-methylpentanoate_cyt + NADP+_cyt  (cytosol)
   Genes: sll1363

239. LI0013
   (R)-3-Hydroxyhexanoyl-[acp]_cyt + NADP+_cyt <-> 3-Oxohexanoyl-[acp]_cyt + NADPH_cyt + H+_cyt  (cytosol)
   Genes: sll5079

240. AG0012
   (S)-1-Pyrroline-5-carboxylate_cyt + NADPH_cyt + H+_cyt -> L-Proline_cyt + NADP+_cyt  (cytosol)
   Genes: slr0661

241. LI0016_3
   NADP+_cyt + (R)-3-Hydroxydodecanoyl-[acp]_cyt <-> NADPH_cyt + H+_cyt + 3-Oxododecanoyl-[acp]_cyt  (cytosol)
   Genes: sll0330

242. CP0014
   13(1)-Hydroxy-magnesium-protoporphyrin IX 13-monomethyl ester_cyt + Oxygen_cyt + H+_cyt + NADPH_cyt -> 13(1)-Oxo-magnesium-protoporphyrin IX 13-monomethyl ester_cyt + NADP+_cyt + 2 H2O_cyt  (cytosol)
   Genes: slr0905

243. PU0033
   GMP_cyt + H2O_cyt -> Guanosine_cyt + Orthophosphate_cyt  (cytosol)
   Genes: sll1108

244. ST0004
   Orthophosphate_cyt + Amylose_cyt -> D-Glucose 1-phosphate_cyt  (cytosol)
   Genes: sll1356

245. GS0019
   CTP_cyt + D-Glucose 1-phosphate_cyt -> CDP-glucose_cyt + Diphosphate_cyt  (cytosol)
   Genes: slr0983

246. GS0037
   CDP-glucose_cyt -> H2O_cyt + CDP-4-dehydro-6-deoxy-D-glucose_cyt  (cytosol)
   Genes: slr0984

247. FO0015
   H2O_cyt + 5,10-Methenyltetrahydrofolate_cyt <-> H+_cyt + 10-Formyltetrahydrofolate_cyt  (cytosol)
   Genes: sll0753

248. AG0024
   2 H+_cyt + Nitrate_cyt + 2 Reduced ferredoxin_cyt -> Nitrite_cyt + 2 Oxidized ferredoxin_cyt + H2O_cyt  (cytosol)
   Genes: sll1454

249. GL0007
   Phosphatidate SQDG cyt + H2O_cyt -> 1,2-Diacyl-sn-glycerol SQDG cyt + Orthophosphate_cyt  (cytosol)
   Genes: sll0545

250. AG0019
   L-Ornithine_cyt + Carbamoyl phosphate_cyt <-> L-Citrulline_cyt + Orthophosphate_cyt  (cytosol)
   Genes: sll0902

251. AG0021
   ATP_cyt + L-Aspartate_cyt + L-Citrulline_cyt -> Diphosphate_cyt + N-(L-Arginino)succinate_cyt + AMP_cyt  (cytosol)
   Genes: slr0585

252. AG0020
   N-(L-Arginino)succinate_cyt -> L-Arginine_cyt + Fumarate_cyt  (cytosol)
   Genes: slr1133

253. ST0010
   Cyanophycin polymer_cyt_b + 2 ATP_cyt + L-Arginine_cyt + L-Aspartate_cyt -> 2 ADP_cyt + Cyanophycin_cyt + 2 Orthophosphate_cyt  (cytosol)
   Genes: slr2002

254. ST0011
   2 H2O_cyt + Cyanophycin_cyt -> L-Arginine_cyt + Cyanophycin polymer_cyt_b + L-Aspartate_cyt  (cytosol)
   Genes: slr2001

255. PC0001_2
   L-Aspartate_cyt -> beta-Alanine_cyt + CO2_cyt  (cytosol)
   Genes: sll0892

256. PC0004
   (R)-Pantoate_cyt + ATP_cyt + beta-Alanine_cyt -> Diphosphate_cyt + Pantothenate_cyt + AMP_cyt  (cytosol)
   Genes: sll1249

257. PC0005
   ATP_cyt + Pantothenate_cyt -> ADP_cyt + D-4'-Phosphopantothenate_cyt  (cytosol)
   Genes: slr0812

258. PC0007
   D-4'-Phosphopantothenate_cyt + L-Cysteine_cyt + ATP_cyt -> AMP_cyt + (R)-4'-Phosphopantothenoyl-L-cysteine_cyt + Diphosphate_cyt  (cytosol)
   Genes: sll0250

259. PC0006
   (R)-4'-Phosphopantothenoyl-L-cysteine_cyt -> Pantetheine 4'-phosphate_cyt + CO2_cyt  (cytosol)
   Genes: sll0250

260. PC0009
   Pantetheine 4'-phosphate_cyt + ATP_cyt -> Dephospho-CoA_cyt + Diphosphate_cyt  (cytosol)
   Genes: slr0847

261. PC0010
   ATP_cyt + Dephospho-CoA_cyt -> ADP_cyt + CoA_cyt  (cytosol)
   Genes: slr0553

262. ST0009
   (R)-3-Hydroxybutanoyl-CoA_cyt <-> Poly-beta-hydroxybutyrate_cyt + CoA_cyt  (cytosol)
   Genes: slr1829 and slr1830

263. PT0025
   CoA_cyt + 2 Oxidized ferredoxin_cyt + Pyruvate_cyt -> Acetyl-CoA_cyt + 2 H+_cyt + CO2_cyt + 2 Reduced ferredoxin_cyt  (cytosol)
   Genes: sll0741

264. LI0001
   Acetyl-CoA_cyt + Acyl-carrier protein_cyt -> CoA_cyt + Acetyl-[acyl-carrier protein]_cyt  (cytosol)
   Genes: slr1511

265. ST0007
   2 Acetyl-CoA_cyt <-> CoA_cyt + Acetoacetyl-CoA_cyt  (cytosol)
   Genes: slr1993

266. ST0008
   NADP+_cyt + (R)-3-Hydroxybutanoyl-CoA_cyt <-> H+_cyt + NADPH_cyt + Acetoacetyl-CoA_cyt  (cytosol)
   Genes: slr1994

267. SS0017
   2 trans,trans-Farnesyl diphosphate_cyt + H+_cyt + NADPH_cyt -> NADP+_cyt + Squalene_cyt + 2 Diphosphate_cyt  (cytosol)
   Genes: sll0513

268. LI0031
   NADP+_cyt + Decanoyl-[acp]_cyt <-> NADPH_cyt + trans-Dec-2-enoyl-[acp]_cyt + H+_cyt  (cytosol)
   Genes: slr1051

269. TE0002
   H+_cyt + NADPH_cyt + 1-Deoxy-D-xylulose 5-phosphate_cyt -> 2-C-Methyl-D-erythritol 4-phosphate_cyt + NADP+_cyt  (cytosol)
   Genes: sll0019

270. BT0003_2
   H+_cyt + NADPH_cyt + 3-Ketoglutaryl-[acp] methyl ester_cyt <-> NADP+_cyt + 3-Hydroxyglutaryl-[acp] methyl ester_cyt  (cytosol)
   Genes: slr0886

271. BT0009
   H+_cyt + NADPH_cyt + Enoylpimeloyl-[acp] methyl ester_cyt <-> NADP+_cyt + Pimeloyl-[acyl-carrier protein] methyl ester_cyt  (cytosol)
   Genes: slr1051

272. LI0012_3
   NADP+_cyt + (3R)-3-Hydroxybutanoyl-[acyl-carrier protein]_cyt <-> NADPH_cyt + H+_cyt + Acetoacetyl-[acp]_cyt  (cytosol)
   Genes: sll0330

273. AL0008
   NADPH_cyt + H+_cyt + (2S,4S)-4-Hydroxy-2,3,4,5-tetrahydrodipicolinate_cyt -> 2,3,4,5-Tetrahydrodipicolinate_cyt + H2O_cyt + NADP+_cyt  (cytosol)
   Genes: sll1058

274. RI0001
   GTP_cyt + 3 H2O_cyt -> Formate_cyt + 2,5-Diamino-6-(5'-phosphoribosylamino)-4-pyrimidineone_cyt + Diphosphate_cyt  (cytosol)
   Genes: sll1894

275. RI0002
   2,5-Diamino-6-(5'-phosphoribosylamino)-4-pyrimidineone_cyt + H2O_cyt -> NH3_cyt + 5-Amino-6-(5'-phosphoribosylamino)uracil_cyt  (cytosol)
   Genes: slr0066

276. RI0004
   5-Amino-6-(5'-phosphoribosylamino)uracil_cyt + H+_cyt + NADPH_cyt -> 5-Amino-6-(5'-phosphoribitylamino)uracil_cyt + NADP+_cyt  (cytosol)
   Genes: slr0066

277. PG0006
   UDP-N-acetylmuramate_cyt + NADP+_cyt <-> H+_cyt + UDP-N-acetyl-3-(1-carboxyvinyl)-D-glucosamine_cyt + NADPH_cyt  (cytosol)
   Genes: slr1424

278. FO0013
   Dihydrofolate_cyt + H+_cyt + NADPH_cyt -> Tetrahydrofolate_cyt + NADP+_cyt  (cytosol)
   Genes: slr2026

279. LI0039
   Linoleoyl-[acyl-carrier protein]_cyt + NADPH_cyt + H+_cyt + Oxygen_cyt <-> NADP+_cyt + 2 H2O_cyt + gamma-Linolenoyl-ACP_cyt  (cytosol)
   Genes: sll0262

280. HE0003
   Heme O_cyt + H2O_cyt <-> 4 H+_cyt + Heme A_cyt  (cytosol)
   Genes: sll1898

281. HE0004
   6 Reduced ferredoxin_cyt + Heme_cyt + 8 H+_cyt + 3 Oxygen_cyt -> Biliverdin_cyt + 3 H2O_cyt + Fe2+_cyt + 6 Oxidized ferredoxin_cyt + CO_cyt  (cytosol)
   Genes: sll1184

282. AA0003
   D-Erythrose 4-phosphate_cyt + H2O_cyt + Phosphoenolpyruvate_cyt -> Orthophosphate_cyt + 2-Dehydro-3-deoxy-D-arabino-heptonate 7-phosphate_cyt  (cytosol)
   Genes: sll0934

283. AA0004
   2-Dehydro-3-deoxy-D-arabino-heptonate 7-phosphate_cyt -> Orthophosphate_cyt + 3-Dehydroquinate_cyt  (cytosol)
   Genes: slr2130

284. AA0005
   3-Dehydroquinate_cyt <-> 3-Dehydroshikimate_cyt + H2O_cyt  (cytosol)
   Genes: sll1112

285. GS0011
   2-Phospho-D-glycerate_cyt <-> Phosphoenolpyruvate_cyt + H2O_cyt  (cytosol)
   Genes: slr0752

286. GS0033
   Sucrose 6-phosphate_cyt + H2O_cyt -> Sucrose_cyt + Orthophosphate_cyt  (cytosol)
   Genes: slr0953

287. VT0010
   2 L-Glutamine_cyt + 2 ATP_cyt + Hydrogenobyrinate_cyt + 2 H2O_cyt -> 2 Orthophosphate_cyt + 2 ADP_cyt + Hydrogenobyrinate a,c diamide_cyt + 2 L-Glutamate_cyt  (cytosol)
   Genes: sll1501

288. GM0039
   (S)-2-Aminobutanoate_cyt + 2-Oxoglutarate_cyt <-> 2-Oxobutanoate_cyt + L-Glutamate_cyt  (cytosol)
   Genes: slr0032

289. AA0001_3
   L-Phenylalanine_cyt + 2-Oxoglutarate_cyt <-> L-Glutamate_cyt + Phenylpyruvate_cyt  (cytosol)
   Genes: slr0036

290. IL0010
   2-Oxoglutarate_cyt + L-Valine_cyt <-> 3-Methyl-2-oxobutanoic acid_cyt + L-Glutamate_cyt  (cytosol)
   Genes: slr0032

291. AG0001_2
   2-Oxoglutarate_cyt + N-Acetylornithine_cyt <-> N-Acetyl-L-glutamate 5-semialdehyde_cyt + L-Glutamate_cyt  (cytosol)
   Genes: slr1022

292. HI0007
   2-Oxoglutarate_cyt + L-Histidinol phosphate_cyt <-> L-Glutamate_cyt + 3-(Imidazol-4-yl)-2-oxopropyl phosphate_cyt  (cytosol)
   Genes: sll1958

293. GM0022
   Glycine_cyt + 2-Oxoglutarate_cyt <-> Glyoxylate_cyt + L-Glutamate_cyt  (cytosol)
   Genes: sll0006

294. PT0029
   L-Glutamate_cyt -> CO2_cyt + 4-Aminobutanoate_cyt  (cytosol)
   Genes: sll1641

295. PT0032
   4-Aminobutanoate_cyt + 2-Oxoglutarate_cyt <-> Succinate semialdehyde_cyt + L-Glutamate_cyt  (cytosol)
   Genes: slr1022

296. FO0012
   L-Glutamate_cyt + Dihydropteroate_cyt + ATP_cyt -> Orthophosphate_cyt + Dihydrofolate_cyt + ADP_cyt  (cytosol)
   Genes: sll1612

297. AG0001
   N-Acetylornithine_cyt + 2-Oxoglutarate_cyt <-> L-Glutamate_cyt + N-Acetyl-L-glutamate 5-semialdehyde_cyt  (cytosol)
   Genes: sll0938

298. PT0009_2
   L-Aspartate_cyt + 2-Oxoglutarate_cyt <-> Oxaloacetate_cyt + L-Glutamate_cyt  (cytosol)
   Genes: slr0036

299. AG0014
   L-Glutamate_cyt + N-Acetylornithine_cyt -> L-Ornithine_cyt + N-Acetyl-L-glutamate_cyt  (cytosol)
   Genes: sll1883

300. AG0028
   2-Oxoglutarate_cyt + L-Ornithine_cyt <-> L-Glutamate 5-semialdehyde_cyt + L-Glutamate_cyt  (cytosol)
   Genes: slr1022

301. AG0006
   L-Glutamate_cyt + ATP_cyt -> L-Glutamyl 5-phosphate_cyt + ADP_cyt  (cytosol)
   Genes: slr2035

302. AG0007_2
   L-Glutamyl 5-phosphate_cyt + NADPH_cyt + H+_cyt -> NADP+_cyt + L-Glutamate 5-semialdehyde_cyt + Orthophosphate_cyt  (cytosol)
   Genes: sll0373

303. LI0012_2
   NADP+_cyt + (3R)-3-Hydroxybutanoyl-[acyl-carrier protein]_cyt <-> Acetoacetyl-[acp]_cyt + H+_cyt + NADPH_cyt  (cytosol)
   Genes: slr0886

304. CP0002
   L-Glutamyl-tRNA(Glu)_cyt + H+_cyt + NADPH_cyt -> (S)-4-Amino-5-oxopentanoate_cyt + tRNA(Glu)_cyt + NADP+_cyt  (cytosol)
   Genes: slr1808

305. LI0014_2
   (3R)-3-Hydroxyoctanoyl-[acyl-carrier protein]_cyt + NADP+_cyt <-> NADPH_cyt + H+_cyt + 3-Oxooctanoyl-[acp]_cyt  (cytosol)
   Genes: slr0886

306. CP0014_2
   NADPH_cyt + Oxygen_cyt + 13(1)-Hydroxy-magnesium-protoporphyrin IX 13-monomethyl ester_cyt + H+_cyt -> 2 H2O_cyt + 13(1)-Oxo-magnesium-protoporphyrin IX 13-monomethyl ester_cyt + NADP+_cyt  (cytosol)
   Genes: sll1214 and slr1780

307. VT0011
   Hydrogenobyrinate a,c diamide_cyt + Cobalt ion_cyt + H2O_cyt + ATP_cyt -> Cob(II)yrinate a,c diamide_cyt + H+_cyt + Orthophosphate_cyt + ADP_cyt  (cytosol)
   Genes: sll1890

308. TP0004
   2-Methyl-4-amino-5-hydroxymethylpyrimidine diphosphate_cyt + H+_cyt + 2-(2-Carboxy-4-methylthiazol-5-yl)ethyl phosphate_cyt -> Diphosphate_cyt + Thiamin monophosphate_cyt + CO2_cyt  (cytosol)
   Genes: sll0635

309. TP0005
   ATP_cyt + Thiamin monophosphate_cyt -> Thiamin diphosphate_cyt + ADP_cyt  (cytosol)
   Genes: slr1787

310. GM0007
   6 H+_cyt + 6 Reduced ferredoxin_cyt + Sulfite_cyt -> 3 H2O_cyt + Hydrogen sulfide_cyt + 6 Oxidized ferredoxin_cyt  (cytosol)
   Genes: slr0963

311. PT0016
   (S)-Malate_cyt <-> H2O_cyt + Fumarate_cyt  (cytosol)
   Genes: slr0018

312. IL0012
   3-Methyl-2-oxobutanoic acid_cyt + H2O_cyt + Acetyl-CoA_cyt -> CoA_cyt + (2S)-2-Isopropylmalate_cyt  (cytosol)
   Genes: sll1564

313. IL0013
   (2S)-2-Isopropylmalate_cyt -> 2-Isopropylmaleate_cyt + H2O_cyt  (cytosol)
   Genes: sll1444 and sll1470

314. VT0014
   4 ATP_cyt + 4 L-Glutamine_cyt + Adenosyl cobyrinate a,c diamide_cyt + 4 H2O_cyt -> 4 Orthophosphate_cyt + 4 ADP_cyt + 4 L-Glutamate_cyt + Adenosyl cobyrinate hexaamide_cyt  (cytosol)
   Genes: slr0618

315. AA0001_2
   2-Oxoglutarate_cyt + L-Phenylalanine_cyt <-> L-Glutamate_cyt + Phenylpyruvate_cyt  (cytosol)
   Genes: sll0402

316. GM0029
   L-Cysteine_cyt + L-Glutamate_cyt + ATP_cyt -> ADP_cyt + gamma-L-Glutamyl-L-cysteine_cyt + Orthophosphate_cyt  (cytosol)
   Genes: slr0990

317. GM0030
   gamma-L-Glutamyl-L-cysteine_cyt + Glycine_cyt + ATP_cyt -> Orthophosphate_cyt + ADP_cyt + Glutathione_cyt  (cytosol)
   Genes: slr1238

318. GE0015
   Glutathione_cyt + Formaldehyde_cyt -> S-(Hydroxymethyl)glutathione_cyt  (cytosol)
   Genes: none (spontaneous)

319. GE0016
   NADP+_cyt + S-(Hydroxymethyl)glutathione_cyt <-> S-Formylglutathione_cyt + H+_cyt + NADPH_cyt  (cytosol)
   Genes: sll0990

320. LI0019_3
   3-Oxostearoyl-[acp]_cyt + NADPH_cyt + H+_cyt <-> 3-Hydroxyoctadecanoyl-[acp]_cyt + NADP+_cyt  (cytosol)
   Genes: sll0330

321. LI0019
   H+_cyt + 3-Oxostearoyl-[acp]_cyt + NADPH_cyt <-> NADP+_cyt + 3-Hydroxyoctadecanoyl-[acp]_cyt  (cytosol)
   Genes: sll5079

322. LI0018_3
   (3R)-3-Hydroxypalmitoyl-[acyl-carrier protein]_cyt + NADP+_cyt <-> H+_cyt + NADPH_cyt + 3-Oxohexadecanoyl-[acp]_cyt  (cytosol)
   Genes: sll0330

323. AL0005
   H+_cyt + 4-Phospho-L-aspartate_cyt + NADPH_cyt -> Orthophosphate_cyt + L-Aspartate 4-semialdehyde_cyt + NADP+_cyt  (cytosol)
   Genes: slr0549

324. PT0021
   NADP+_cyt + (S)-Malate_cyt -> NADPH_cyt + H+_cyt + Pyruvate_cyt + CO2_cyt  (cytosol)
   Genes: slr0721

325. GM0018
   H+_cyt + NADPH_cyt + 2-Hydroxy-3-oxopropanoate_cyt -> NADP+_cyt + D-Glycerate_cyt  (cytosol)
   Genes: slr0229

326. BT0003
   NADPH_cyt + H+_cyt + 3-Ketoglutaryl-[acp] methyl ester_cyt <-> NADP+_cyt + 3-Hydroxyglutaryl-[acp] methyl ester_cyt  (cytosol)
   Genes: sll5079

327. VT0007
   NADP+_cyt + Precorrin 6Y_cyt <-> Precorrin 6X_cyt + H+_cyt + NADPH_cyt  (cytosol)
   Genes: slr0252

328. LI0038
   Oleoyl-[acyl-carrier protein]_cyt + NADPH_cyt + Oxygen_cyt + H+_cyt <-> 2 H2O_cyt + NADP+_cyt + Linoleoyl-[acyl-carrier protein]_cyt  (cytosol)
   Genes: slr1350

329. AG0004
   L-Glutamine_cyt + H2O_cyt -> L-Glutamate_cyt + NH3_cyt  (cytosol)
   Genes: slr2079

330. AL0009
   L-Glutamate_cyt + H2O_cyt + 2,3,4,5-Tetrahydrodipicolinate_cyt -> 2-Oxoglutarate_cyt + LL-2,6-Diaminoheptanedioate_cyt  (cytosol)
   Genes: sll0480

331. QT0012
   Isochorismate_cyt + 2-Oxoglutarate_cyt -> CO2_cyt + 2-Succinyl-5-enolpyruvyl-6-hydroxy-3-cyclohexene-1-carboxylate_cyt  (cytosol)
   Genes: sll0603

332. QT0013
   2-Succinyl-5-enolpyruvyl-6-hydroxy-3-cyclohexene-1-carboxylate_cyt -> Pyruvate_cyt + (1R,6R)-6-Hydroxy-2-succinylcyclohexa-2,4-diene-1-carboxylate_cyt  (cytosol)
   Genes: slr1916

333. GS0040
   2-Dehydro-3-deoxy-6-phospho-D-gluconate_cyt <-> D-Glyceraldehyde 3-phosphate_cyt + Pyruvate_cyt  (cytosol)
   Genes: sll0107

334. AL0007
   Pyruvate_cyt + L-Aspartate 4-semialdehyde_cyt -> (2S,4S)-4-Hydroxy-2,3,4,5-tetrahydrodipicolinate_cyt + H2O_cyt  (cytosol)
   Genes: slr0550

335. FO0006
   NAD+_cyt + H2O_cyt + Glycolaldehyde_cyt -> NADH_cyt + H+_cyt + Glycolate_cyt  (cytosol)
   Genes: slr0091

336. TP0003
   1-Deoxy-D-xylulose 5-phosphate_cyt + L-Cysteine_cyt + ATP_cyt + Glycine_cyt + H+_cyt -> H2O2_cyt + AMP_cyt + 2-(2-Carboxy-4-methylthiazol-5-yl)ethyl phosphate_cyt + L-Alanine_cyt + Diphosphate_cyt + H2O_cyt  (cytosol)
   Genes: ssr0102 and slr0633 and sll0704 and slr0077 and slr0387 and sll1536

337. PT0024_3
   2-Phosphoglycolate_cyt + H2O_cyt -> Glycolate_cyt + Orthophosphate_cyt  (cytosol)
   Genes: slr1762

338. PT0033
   NAD+_cyt + Glycolate_cyt -> Glyoxylate_cyt + NADH_cyt + H+_cyt  (cytosol)
   Genes: sll0404 and sll1189 and sll1831

339. GM0020
   H2O_cyt + Glyoxylate_cyt + Oxygen_cyt -> H2O2_cyt + Oxalate_cyt  (cytosol)
   Genes: sll1556

340. GE0011
   H2O2_cyt + 2 Glutathione_cyt -> 2 H2O_cyt + Glutathione disulfide_cyt  (cytosol)
   Genes: slr1171

341. PU0012
   H2O_cyt + IMP_cyt <-> 1-(5'-Phosphoribosyl)-5-formamido-4-imidazolecarboxamide_cyt  (cytosol)
   Genes: slr0597

342. GM0026
   3'-Phosphoadenylyl sulfate_cyt + H2O_cyt -> Adenylyl sulfate_cyt + Orthophosphate_cyt  (cytosol)
   Genes: sll0895

343. PU0043
   ATP_cyt + Adenylyl sulfate_cyt -> Sulfate_cyt + P1,P4-Bis(5'-adenosyl)tetraphosphate_cyt  (cytosol)
   Genes: sll0509

344. GM0003
   Sulfate_cyt + ATP_cyt -> Adenylyl sulfate_cyt + Diphosphate_cyt  (cytosol)
   Genes: slr1165

345. GM0004
   ATP_cyt + Adenylyl sulfate_cyt -> 3'-Phosphoadenylyl sulfate_cyt + ADP_cyt  (cytosol)
   Genes: slr0676

346. GM0005
   Thioredoxin_cyt + 3'-Phosphoadenylyl sulfate_cyt -> Thioredoxin disulfide_cyt + Sulfite_cyt + Adenosine 3',5'-bisphosphate_cyt  (cytosol)
   Genes: slr1791

347. GM0006
   Adenosine 3',5'-bisphosphate_cyt + H2O_cyt -> Orthophosphate_cyt + AMP_cyt  (cytosol)
   Genes: sll0895

348. GL0014
   Sulfite_cyt + UDP-glucose_cyt -> H2O_cyt + UDP-6-sulfoquinovose_cyt  (cytosol)
   Genes: slr1020

349. PY0001
   H2O_cyt + UTP_cyt -> UMP_cyt + Diphosphate_cyt  (cytosol)
   Genes: sll1005

350. PY0026_2
   H2O_cyt + UMP_cyt -> Uridine_cyt + Orthophosphate_cyt  (cytosol)
   Genes: sll1459

351. PY0026
   UMP_cyt + H2O_cyt -> Orthophosphate_cyt + Uridine_cyt  (cytosol)
   Genes: sll1108

352. PY0033_2
   H2O_cyt + dUMP_cyt -> Deoxyuridine_cyt + Orthophosphate_cyt  (cytosol)
   Genes: sll1459

353. GM0032
   Cys-Gly_cyt + H2O_cyt -> Glycine_cyt + L-Cysteine_cyt  (cytosol)
   Genes: sll1343

354. GM0040
   Glycine_cyt + ATP_cyt + gamma-L-Glutamyl-L-2-aminobutyrate_cyt -> Ophthalmate_cyt + Orthophosphate_cyt + ADP_cyt  (cytosol)
   Genes: slr1238

355. PU0002
   5-Phosphoribosylamine_cyt + Glycine_cyt + ATP_cyt -> Orthophosphate_cyt + ADP_cyt + 5'-Phosphoribosylglycinamide_cyt  (cytosol)
   Genes: slr1159

356. PU0003
   10-Formyltetrahydrofolate_cyt + 5'-Phosphoribosylglycinamide_cyt -> Tetrahydrofolate_cyt + 5'-Phosphoribosyl-N-formylglycinamide_cyt  (cytosol)
   Genes: slr0477

357. GM0009
   5,10-Methylenetetrahydrofolate_cyt + H2O_cyt + Glycine_cyt <-> L-Serine_cyt + Tetrahydrofolate_cyt  (cytosol)
   Genes: sll1931

358. GM0008
   L-Serine_cyt -> NH3_cyt + Pyruvate_cyt  (cytosol)
   Genes: slr2072

359. TE0001
   Pyruvate_cyt + D-Glyceraldehyde 3-phosphate_cyt -> CO2_cyt + 1-Deoxy-D-xylulose 5-phosphate_cyt  (cytosol)
   Genes: sll1945

360. IL0017
   Acetyl-CoA_cyt + Pyruvate_cyt + H2O_cyt -> (R)-2-Methylmalate_cyt + CoA_cyt  (cytosol)
   Genes: sll1564 or slr0186

361. IL0018
   (R)-2-Methylmalate_cyt <-> 2-Methylmaleate_cyt + H2O_cyt  (cytosol)
   Genes: sll1444 and sll1470

362. NI0005
   H2O_cyt + Deamino-NAD+_cyt + ATP_cyt + L-Glutamine_cyt -> AMP_cyt + NAD+_cyt + Diphosphate_cyt + L-Glutamate_cyt  (cytosol)
   Genes: slr1691

363. HI0010_2
   H2O_cyt + NAD+_cyt + L-Histidinal_cyt -> H+_cyt + NADH_cyt + L-Histidine_cyt  (cytosol)
   Genes: slr1848

364. NI0009
   H2O_cyt + Nicotinamide D-ribonucleotide_cyt + H+_cyt -> NH3_cyt + Nicotinate D-ribonucleotide_cyt  (cytosol)
   Genes: slr0427

365. VT0017
   Dimethylbenzimidazole_cyt + Nicotinate D-ribonucleotide_cyt -> N1-(5-Phospho-alpha-D-ribosyl)-5,6-dimethylbenzimidazole_cyt + H+_cyt + Nicotinate_cyt  (cytosol)
   Genes: sll1500

366. PU0007
   H+_cyt + ATP_cyt + Aminoimidazole ribotide_cyt + HCO3-_cyt -> 5-Carboxyamino-1-(5-phospho-D-ribosyl)imidazole_cyt + ADP_cyt + Orthophosphate_cyt  (cytosol)
   Genes: sll0578

367. PU0008
   5-Carboxyamino-1-(5-phospho-D-ribosyl)imidazole_cyt <-> 1-(5-Phospho-D-ribosyl)-5-amino-4-imidazolecarboxylate_cyt  (cytosol)
   Genes: sll0901

368. QT0008
   3-Nonaprenyl-4-hydroxybenzoate_cyt + 4 H+_cyt -> 2-Methyl-6-solanyl-1,4-benzoquinol_cyt + H2O_cyt  (cytosol)
   Genes: sll0936 or slr1099 or slr1300

369. PY0005
   (S)-Dihydroorotate_cyt + H2O_cyt <-> N-Carbamoyl-L-aspartate_cyt  (cytosol)
   Genes: sll1018

370. PY0005_2
   H2O_cyt + (S)-Dihydroorotate_cyt <-> N-Carbamoyl-L-aspartate_cyt  (cytosol)
   Genes: slr0406

371. AG0009
   2 H2O_cyt + NAD+_cyt + (S)-1-Pyrroline-5-carboxylate_cyt -> NADH_cyt + H+_cyt + L-Glutamate_cyt  (cytosol)
   Genes: sll1561

372. GM0034
   2-Oxoglutarate_cyt + O-Phospho-L-serine_cyt <-> L-Glutamate_cyt + 3-Phosphonooxypyruvate_cyt  (cytosol)
   Genes: sll1559

373. CP0001
   tRNA(Glu)_cyt + ATP_cyt + L-Glutamate_cyt -> AMP_cyt + L-Glutamyl-tRNA(Glu)_cyt + Diphosphate_cyt  (cytosol)
   Genes: sll0179

374. AA0002
   L-Tyrosine_cyt + 2-Oxoglutarate_cyt <-> L-Glutamate_cyt + 3-(4-Hydroxyphenyl)pyruvate_cyt  (cytosol)
   Genes: sll0402

375. AA0002_2
   L-Tyrosine_cyt + 2-Oxoglutarate_cyt <-> L-Glutamate_cyt + 3-(4-Hydroxyphenyl)pyruvate_cyt  (cytosol)
   Genes: slr0036

376. GS0036
   2-Oxoglutarate_cyt + GDP-4-amino-4,6-dideoxy-alpha-D-mannose_cyt <-> GDP-4-dehydro-6-deoxy-D-mannose_cyt + L-Glutamate_cyt  (cytosol)
   Genes: slr1615

377. AG0013
   L-Glutamate_cyt + Acetyl-CoA_cyt -> N-Acetyl-L-glutamate_cyt + CoA_cyt  (cytosol)
   Genes: sll1883

378. AG0017
   ATP_cyt + N-Acetyl-L-glutamate_cyt -> ADP_cyt + N-Acetyl-L-glutamate 5-phosphate_cyt  (cytosol)
   Genes: slr1898

379. IL0011
   L-Isoleucine_cyt + 2-Oxoglutarate_cyt <-> (S)-3-Methyl-2-oxopentanoic acid_cyt + L-Glutamate_cyt  (cytosol)
   Genes: slr0032

380. PT0009
   L-Aspartate_cyt + 2-Oxoglutarate_cyt <-> Oxaloacetate_cyt + L-Glutamate_cyt  (cytosol)
   Genes: sll0402

381. VS0003
   2-Oxoglutarate_cyt + O-Phospho-4-hydroxy-L-threonine_cyt <-> 2-Oxo-3-hydroxy-4-phosphobutanoate_cyt + L-Glutamate_cyt  (cytosol)
   Genes: slr1908 or slr1841 or sll1271 or sll1272 or sll0772 or slr0042 or sll1550

382. IL0009
   2-Oxoglutarate_cyt + L-Leucine_cyt <-> L-Glutamate_cyt + 4-Methyl-2-oxopentanoate_cyt  (cytosol)
   Genes: slr0032

383. AG0037
   2-Oxoglutarate_cyt + L-erythro-4-Hydroxyglutamate_cyt <-> L-Glutamate_cyt + D-4-Hydroxy-2-oxoglutarate_cyt  (cytosol)
   Genes: sll0402

384. AA0002_3
   2-Oxoglutarate_cyt + L-Tyrosine_cyt <-> L-Glutamate_cyt + 3-(4-Hydroxyphenyl)pyruvate_cyt  (cytosol)
   Genes: sll1958

385. AG0037_2
   2-Oxoglutarate_cyt + L-erythro-4-Hydroxyglutamate_cyt <-> L-Glutamate_cyt + D-4-Hydroxy-2-oxoglutarate_cyt  (cytosol)
   Genes: slr0036

386. AG0038
   D-4-Hydroxy-2-oxoglutarate_cyt -> Glyoxylate_cyt + Pyruvate_cyt  (cytosol)
   Genes: sll0107

387. GM0016
   L-Serine_cyt + Glyoxylate_cyt <-> Hydroxypyruvate_cyt + Glycine_cyt  (cytosol)
   Genes: sll1559

388. GM0015
   NADP+_cyt + D-Glycerate_cyt <-> H+_cyt + NADPH_cyt + Hydroxypyruvate_cyt  (cytosol)
   Genes: slr2123

389. LI0016
   (R)-3-Hydroxydodecanoyl-[acp]_cyt + NADP+_cyt <-> H+_cyt + 3-Oxododecanoyl-[acp]_cyt + NADPH_cyt  (cytosol)
   Genes: sll5079

390. LI0034
   (9Z)-Hexadecanoyl-[acp]_cyt + NADP+_cyt <-> trans-Hexadec-2-enoyl-[acp]_cyt + NADPH_cyt + H+_cyt  (cytosol)
   Genes: slr1051

391. LI0018
   (3R)-3-Hydroxypalmitoyl-[acyl-carrier protein]_cyt + NADP+_cyt <-> NADPH_cyt + H+_cyt + 3-Oxohexadecanoyl-[acp]_cyt  (cytosol)
   Genes: sll5079

392. LI0028
   NADP+_cyt + Butyryl-[acp]_cyt <-> But-2-enoyl-[acyl-carrier protein]_cyt + NADPH_cyt + H+_cyt  (cytosol)
   Genes: slr1051

393. CA0005_2
   zeta-Carotene_cyt + H+_cyt + Oxygen_cyt + NADPH_cyt -> NADP+_cyt + Neurosporene_cyt + 2 H2O_cyt  (cytosol)
   Genes: slr0940

394. PU0040_2
   IMP_cyt + H2O_cyt -> Inosine_cyt + Orthophosphate_cyt  (cytosol)
   Genes: sll1459

395. PU0031_2
   Xanthosine 5'-phosphate_cyt + H2O_cyt -> Xanthosine_cyt + Orthophosphate_cyt  (cytosol)
   Genes: sll1459

396. LI0026
   (3R)-3-Hydroxypalmitoyl-[acyl-carrier protein]_cyt <-> H2O_cyt + trans-Hexadec-2-enoyl-[acp]_cyt  (cytosol)
   Genes: sll1605

397. LI0027
   3-Hydroxyoctadecanoyl-[acp]_cyt <-> (2E)-Octadecenoyl-[acp]_cyt + H2O_cyt  (cytosol)
   Genes: sll1605

398. IL0014
   2-Isopropylmaleate_cyt + H2O_cyt -> (2R,3S)-3-Isopropylmalate_cyt  (cytosol)
   Genes: sll1444 and sll1470

399. PU0038_2
   H2O_cyt + dGMP_cyt -> Deoxyguanosine_cyt + Orthophosphate_cyt  (cytosol)
   Genes: sll1459

400. PU0039
   H2O_cyt + dGTP_cyt <-> Triphosphate_cyt + Deoxyguanosine_cyt  (cytosol)
   Genes: sll0398

401. PU0032
   XTP_cyt + H2O_cyt -> Diphosphate_cyt + Xanthosine 5'-phosphate_cyt  (cytosol)
   Genes: slr0402

402. PU0031
   H2O_cyt + Xanthosine 5'-phosphate_cyt -> Orthophosphate_cyt + Xanthosine_cyt  (cytosol)
   Genes: sll1108

403. PU0005
   H2O_cyt + 5'-Phosphoribosyl-N-formylglycinamide_cyt + ATP_cyt + L-Glutamine_cyt -> 2-(Formamido)-N1-(5'-phosphoribosyl)acetamidine_cyt + Orthophosphate_cyt + ADP_cyt + L-Glutamate_cyt  (cytosol)
   Genes: sll1056 and slr0519 and slr0520

404. PU0006
   2-(Formamido)-N1-(5'-phosphoribosyl)acetamidine_cyt + ATP_cyt -> Orthophosphate_cyt + Aminoimidazole ribotide_cyt + ADP_cyt  (cytosol)
   Genes: slr0838

405. PU0023
   H2O_cyt + 5'-Deoxyadenosine_cyt -> Adenine_cyt + 5-Deoxy-D-ribose_cyt  (cytosol)
   Genes: sll1852

406. GS0003_2
   D-Fructose 1,6-bisphosphate_cyt + H2O_cyt -> D-Fructose 6-phosphate_cyt + Orthophosphate_cyt  (cytosol)
   Genes: slr0952

407. GS0004_2
   ATP_cyt + D-Fructose 6-phosphate_cyt -> ADP_cyt + D-Fructose 1,6-bisphosphate_cyt  (cytosol)
   Genes: sll0745

408. GS0005_2
   D-Fructose 1,6-bisphosphate_cyt <-> Glycerone phosphate_cyt + D-Glyceraldehyde 3-phosphate_cyt  (cytosol)
   Genes: slr0943

409. PP0001
   Sedoheptulose 1,7-bisphosphate_cyt <-> D-Erythrose 4-phosphate_cyt + Glycerone phosphate_cyt  (cytosol)
   Genes: sll0018

410. GS0006
   D-Glyceraldehyde 3-phosphate_cyt <-> Glycerone phosphate_cyt  (cytosol)
   Genes: slr0783

411. PP0001_2
   Glycerone phosphate_cyt + D-Erythrose 4-phosphate_cyt -> Sedoheptulose 1,7-bisphosphate_cyt  (cytosol)
   Genes: slr0943

412. PP0002
   H2O_cyt + Sedoheptulose 1,7-bisphosphate_cyt -> Sedoheptulose 7-phosphate_cyt + Orthophosphate_cyt  (cytosol)
   Genes: slr2094

413. PP0007
   Sedoheptulose 7-phosphate_cyt + D-Glyceraldehyde 3-phosphate_cyt <-> D-Xylulose 5-phosphate_cyt + D-Ribose 5-phosphate_cyt  (cytosol)
   Genes: sll1070

414. PP0006
   D-Ribose 5-phosphate_cyt <-> D-Ribulose 5-phosphate_cyt  (cytosol)
   Genes: slr0194

415. PP0006_2
   D-Ribose 5-phosphate_cyt <-> D-Ribulose 5-phosphate_cyt  (cytosol)
   Genes: ssl2153

416. PP0009
   D-Ribulose 5-phosphate_cyt <-> D-Xylulose 5-phosphate_cyt  (cytosol)
   Genes: sll0807

417. PP0008
   D-Glyceraldehyde 3-phosphate_cyt + D-Fructose 6-phosphate_cyt <-> D-Erythrose 4-phosphate_cyt + D-Xylulose 5-phosphate_cyt  (cytosol)
   Genes: sll1070

418. PP0010
   D-Glyceraldehyde 3-phosphate_cyt + Sedoheptulose 7-phosphate_cyt <-> D-Fructose 6-phosphate_cyt + D-Erythrose 4-phosphate_cyt  (cytosol)
   Genes: slr1793

419. GS0032
   UDP-glucose_cyt + D-Fructose 6-phosphate_cyt -> UDP_cyt + Sucrose 6-phosphate_cyt  (cytosol)
   Genes: sll0045

420. PY0022
   UDP_cyt + Thioredoxin_cyt -> dUDP_cyt + Thioredoxin disulfide_cyt + H2O_cyt  (cytosol)
   Genes: slr0591 and slr1164

421. PY0014
   ATP_cyt + L-Glutamine_cyt + UTP_cyt + H2O_cyt -> CTP_cyt + Orthophosphate_cyt + L-Glutamate_cyt + ADP_cyt  (cytosol)
   Genes: sll1443

422. TE0003
   2-C-Methyl-D-erythritol 4-phosphate_cyt + CTP_cyt -> 4-(Cytidine 5'-diphospho)-2-C-methyl-D-erythritol_cyt + Diphosphate_cyt  (cytosol)
   Genes: slr0951

423. TE0004
   ATP_cyt + 4-(Cytidine 5'-diphospho)-2-C-methyl-D-erythritol_cyt -> ADP_cyt + 2-Phospho-4-(cytidine 5'-diphospho)-2-C-methyl-D-erythritol_cyt  (cytosol)
   Genes: sll0711

424. TE0005
   2-Phospho-4-(cytidine 5'-diphospho)-2-C-methyl-D-erythritol_cyt -> CMP_cyt + 2-C-Methyl-D-erythritol 2,4-cyclodiphosphate_cyt  (cytosol)
   Genes: slr1542

425. PY0034
   H2O_cyt + CMP_cyt -> Orthophosphate_cyt + Cytidine_cyt  (cytosol)
   Genes: sll1108

426. PY0034_2
   CMP_cyt + H2O_cyt -> Orthophosphate_cyt + Cytidine_cyt  (cytosol)
   Genes: sll1459

427. TE0006
   2 H+_cyt + 2 Reduced ferredoxin_cyt + 2-C-Methyl-D-erythritol 2,4-cyclodiphosphate_cyt -> H2O_cyt + 2 Oxidized ferredoxin_cyt + 1-Hydroxy-2-methyl-2-butenyl 4-diphosphate_cyt  (cytosol)
   Genes: slr2136